Pathway: Biosynthesis of various plant secondary metabolites - Sphingomonas sp. NIC1
KEGG pathway snj00999
Organism: Sphingomonas sp. NIC1 (Prokaryotes > Bacteria > Alphaproteobacteria > Sphingomonas)
The steps and any description are KEGG's general ones. This genome's genes are matched to them by orthology.
Class: Metabolism > Biosynthesis of other secondary metabolites

Reactions
- L-Methionine => S-Adenosyl-L-methionine. Orthophosphate + Diphosphate + S-Adenosyl-L-methionine <=> ATP + L-Methionine + H2O (R00177, EC 2.5.1.6). Catalysed by S-adenosylmethionine synthetase: A7E77_03470.
- cis-beta-D-Glucosyl-2-hydroxycinnamate => cis-2-Hydroxycinnamate. cis-beta-D-Glucosyl-2-hydroxycinnamate + H2O <=> cis-2-Hydroxycinnamate + D-Glucose (R04998, EC 3.2.1.21). Catalysed by beta-glucosidase: A7E77_04255, A7E77_04290, A7E77_11720, A7E77_11850.
- 3-Dehydroshikimate => 3,5-Dehydroshikimate. 3-Dehydroshikimate + NADP+ <=> 3,5-Dehydroshikimate + NADPH + H+ (R12885, EC 1.1.1.25). Catalysed by shikimate dehydrogenase: A7E77_02630, A7E77_07635.

Compounds on the reference map, across all species
S-Adenosyl-L-methionine; Acetyl-CoA; Oxaloacetate; L-Aspartate; L-Methionine; Phosphoenolpyruvate; L-Tryptophan; L-Phenylalanine; L-Tyrosine; Malonyl-CoA; Anthranilate; Agmatine; p-Coumaroyl-CoA; Chorismate; Prephenate; Caffeoyl-CoA; Geranylgeranyl diphosphate; Feruloyl-CoA; trans-Cinnamate; trans,trans-Farnesyl diphosphate; Indole; Shikimate; Coniferyl alcohol; Squalene; Bergaptol; Xanthotoxol; (S)-2,3-Epoxysqualene; 1-O-Galloyl-beta-D-glucose; 3-(2-Hydroxyphenyl)propanoate; Gallate; Scopolin; Bergapten; Scopoletin; trans-2-Hydroxycinnamate; Xanthotoxin; Isopimpinellin; Dihydrocoumarin; 3-Dehydroshikimate; 5-Hydroxyxanthotoxin; Indoleglycerol phosphate; p-Coumaroylagmatine; Pentagalloylglucose; DIMBOA-glucoside; trans-beta-D-Glucosyl-2-hydroxycinnamate; Nicotianamine; (+)-Pinoresinol; cis-2-Hydroxycinnamate; cis-beta-D-Glucosyl-2-hydroxycinnamate; Coumarin; Zeaxanthin; Dronabinol; Cannabidiol; Gramine; Hordatine A; Hordatine B; Crocetin; Crocin; beta-Amyrin; Echinocystic acid; Ginsenoside Rg1; Quillaic acid; Angelicin; Esculetin; Fraxetin; Marmesin; Psoralen; Scoparone; Umbelliferone; Deoxypodophyllotoxin; Dihydroanhydropodorhizol; Lariciresinol; Matairesinol; Cannabidiolic acid; Podophyllotoxin; 3-Hydroxyindolin-2-one; Indolin-2-one; 2'-Deoxymugineic acid; 3''-Deamino-3''-oxonicotianamine; Mugineic acid; 3-Epihydroxymugineic acid; 3-Epihydroxy-2'-deoxymugineic acid; HBOA; DIBOA; DIBOA-glucoside; Picrocrocin; Safranal; Oleanolic acid; trans-Crocetin (beta-D-glucosyl) (beta-D-gentibiosyl) ester; TRIBOA-glucoside; Isoscopoletin; Osthenol; Demethylsuberosin; Secoisolariciresinol; Feruloylagmatine; (+)-Columbianetin; Crocetin dialdehyde; (3S)-3-Hydroxycyclocitral; Dammarenediol-II; beta-D-Glucosyl crocetin; Bis(beta-D-glucosyl) crocetin; beta-D-Gentiobiosyl crocetin; Cannabigerolate; 3,5,7-Trioxododecanoyl-CoA; 2,4-Dihydroxy-6-pentylbenzoate; (-)-Lariciresinol; (-)-Pinoresinol; (+)-Secoisolariciresinol; Ginsenoside Rb1; Protopanaxadiol; Protopanaxatriol; Ginsenoside Rd; Ginsenoside Rg3; Ginsenoside F2; Ginsenoside F1; beta-Citraurin; Bursehernin; (-)-5'-Demethylyatein; Pluviatolide; 6-Hydroxyferuloyl-CoA; 3-(Aminomethyl)indole; (1H-Indol-3-yl)-N-methylmethanamine; Delta9-Tetrahydrocannabinolate; Sideretin; 2,4-Dihydroxycinnamoyl-CoA; Ginsenoside C-K; (20S)-Ginsenoside Rh2; Ginsenoside Rh1; Bergamottin; Epoxybergamottin; 6',7'-Dihydroxybergamottin; 3,5-Dehydroshikimate; 5,8-Dihydroxypsoralen; 8-Hydroxybergapten; 6,7,8-Trihydroxycoumarin; Quillaic acid 3-O-beta-D-glucuronide; Quillaic acid 3-O-beta-D-galactosyl-1,2-beta-D-glucuronide; Quillaic acid 3-O-beta-D-xylosyl-1,3-(beta-D-galactosyl-1,2)-beta-D-glucuronide; Quillaic acid 3-O-alpha-L-rhamnosyl-1,3-(beta-D-galactosyl-1,2)-beta-D-glucuronide; Quillaic acid 3-O-beta-D-xylosyl-1,3-(beta-D-galactosyl-1,2)-beta-D-glucuronide-28-O-beta-D-fucoside; Quillaic acid 3-O-alpha-L-rhamnosyl-1,3-(beta-D-galactosyl-1,2)-beta-D-glucuronide-28-O-beta-D-fucoside; Quillaic acid 3-O-beta-D-xylosyl-1,3-(beta-D-galactosyl-1,2)-beta-D-glucuronide-28-O-alpha-L-rhamnosyl-1,2-beta-D-fucoside; Quillaic acid 3-O-alpha-L-rhamnosyl-1,3-(beta-D-galactosyl-1,2)-beta-D-glucuronide-28-O-alpha-L-rhamnosyl-1,2-beta-D-fucoside; Quillaic acid 3-O-beta-D-xylosyl-1,3-(beta-D-galactosyl-1,2)-beta-D-glucuronide-28-O-beta-D-xylosyl-1,4-alpha-L-rhamnosyl-1,2-beta-D-fucoside; Quillaic acid 3-O-alpha-L-rhamnosyl-1,3-(beta-D-galactosyl-1,2)-beta-D-glucuronide-28-O-beta-D-xylosyl-1,4-alpha-L-rhamnosyl-1,2-beta-D-fucoside; Quillaic acid 3-O-beta-D-xylosyl-1,3-(beta-D-galactosyl-1,2)-beta-D-glucuronide-28-O-beta-D-xylosyl-1,3-beta-D-xylosyl-1,4-alpha-L-rhamnosyl-1,2-beta-D-fucoside; Quillaic acid 3-O-alpha-L-rhamnosyl-1,3-(beta-D-galactosyl-1,2)-beta-D-glucuronide-28-O-beta-D-xylosyl-1,3-beta-D-xylosyl-1,4-alpha-L-rhamnosyl-1,2-beta-D-fucoside; Quillaic acid 3-O-beta-D-xylosyl-1,3-(beta-D-galactosyl-1,2)-beta-D-glucuronide-28-O-beta-D-apiosyl-1,3-beta-D-xylosyl-1,4-alpha-L-rhamnosyl-1,2-beta-D-fucoside; Quillaic acid 3-O-alpha-L-rhamnosyl-1,3-(beta-D-galactosyl-1,2)-beta-D-glucuronide-28-O-beta-D-apiosyl-1,3-beta-D-xylosyl-1,4-alpha-L-rhamnosyl-1,2-beta-D-fucoside; Quillaic acid 3-O-beta-D-xylosyl-1,3-(beta-D-galactosyl-1,2)-beta-D-glucuronide 28-O-beta-D-apiosyl-1,3-beta-D-xylosyl-1,4-(beta-D-glucosyl-1,3)-alpha-L-rhamnosyl-1,2-(alpha-L-rhamnosyl-1,3)-4-O-acetyl-beta-D-fucoside

Related pathways
- Glycolysis / Gluconeogenesis; Citrate cycle (TCA cycle); Cysteine and methionine metabolism; Phenylalanine, tyrosine and tryptophan biosynthesis; Terpenoid backbone biosynthesis
